De Novo Triacylglycerol Biosynthesis TG(i-20:0/16:0/i-17:0) (SMP0111103, PW112146)

Organism: Bos taurus
Category: Metabolic
Propagated by homology from PW040909

Description
A triglyceride (TG, triacylglycerol, TAG, or triacylglyceride) is an ester derived from glycerol and three fatty acids. Triglycerides are the main constituents of body fat in humans and other animals, as well as vegetable fat. They are also present in the blood to enable the bidirectional transference of adipose fat and blood glucose from the liver, and are a major component of human skin oils (Wikipedia). De novo biosynthesis of triglycerides is also known as the phosphatidic acid pathway, and it is mainly associated with the liver and adipose tissue. All membrane-localized enzymes are coloured dark green in the image. First, dihydroxyacetone phosphate (or glycerone phosphate) from glycolysis is used by the cytosolic enzyme glycerol-3-phosphate dehydrogenase [NAD(+)] to synthesize sn-glycerol 3-phosphate. Second, the mitochondrial outer membrane enzyme glycerol-3-phosphate acyltransferase esterifies an acyl-group to the sn-1 position of sn-glycerol 3-phosphate to form 1-acyl-sn-glycerol 3-phosphate (lysophosphatidic acid or LPA). The next three steps are localized to the endoplasmic reticulum membrane. The enzyme 1-acyl-sn-glycerol-3-phosphate acyltransferase converts LPA into phosphatidic acid (1,2-diacyl-sn-glycerol 3-phosphate) by esterifying an acyl-group to the sn-2 position of the glycerol backbone. Next, magnesium-dependent phosphatidate phosphatase catalyzes the conversion of phosphatidic acid into diacylglycerol. Last, the enzyme diacylglycerol O-acyltransferase synthesizes triacylglycerol from diacylglycerol and a fatty acyl-CoA.

Reactions and transport
1. NADH + Dihydroxyacetone phosphate + Hydrogen Ion => NAD + Glycerol 3-phosphate; enzyme: Glycerol-3-phosphate dehydrogenase [NAD(+)], cytoplasmic (GPD1)
2. Isoeicosanoyl-CoA + Glycerol 3-phosphate => Coenzyme A + LPA(i-20:0/0:0); enzyme: Dihydroxyacetone phosphate acyltransferase (GNPAT)
3. Transport: LPA(i-20:0/0:0) [Mitochondrial Outer Membrane] => LPA(i-20:0/0:0) [Endoplasmic Reticulum Membrane]
4. LPA(i-20:0/0:0) + Palmityl-CoA => Coenzyme A + PA(i-20:0/16:0); enzyme: 1-acyl-sn-glycerol-3-phosphate acyltransferase alpha (AGPAT1)
5. PA(i-20:0/16:0) + Water => DG(i-20:0/16:0/0:0) + Phosphate; enzyme: Lipin 1 (LPIN1)
6. Isoheptadecanoyl-CoA + DG(i-20:0/16:0/0:0) => Coenzyme A + TG(i-20:0/16:0/i-17:0); enzyme: Diacylglycerol O-acyltransferase 1 (DGAT1)

Linked pathways
Glycolysis via Dihydroxyacetone phosphate

Proteins
Glycerol-3-phosphate dehydrogenase [NAD(+)], cytoplasmic (GPD1, Q5EA88); Dihydroxyacetone phosphate acyltransferase (GNPAT, A4IF87); Lipin 1 (LPIN1, E1BPE8); Diacylglycerol O-acyltransferase 1 (DGAT1, Q8MK44); 1-acyl-sn-glycerol-3-phosphate acyltransferase alpha (AGPAT1, Q95JH2)

Metabolites
Coenzyme A; DG(i-20:0/16:0/0:0); Dihydroxyacetone phosphate; Glycerol 3-phosphate; Hydrogen Ion; Isoeicosanoyl-CoA; Isoheptadecanoyl-CoA; LPA(i-20:0/0:0); NAD; NADH; PA(i-20:0/16:0); Palmityl-CoA; Phosphate; TG(i-20:0/16:0/i-17:0); Water

References
PMID 8944226